One subsystem of AGORA2 Salmonella enterica subsp enterica serovar Enteritidis str PT23, a genome-scale metabolic model of Salmonella enterica subsp enterica serovar Enteritidis str PT23, version 2.01: 18 reactions and 9 genes.

reaction | equation | compartment | EC | gene rule | PMID
Hydrolysis of L-alanyl-L-aspartate | L-alanyl-L-aspartate + H2O ⇌ L-alanine + L-aspartate | cytosol | 3.4.11.23 | (WP_001018214.1 or SEE23_RS36995) or SEE23_RS40080 or SEE23_RS43475 or SEE23_RS38910 or SEE23_RS45645 or (SEE23_RS34580 or WP_000133534.1) or (SEE23_RS36505 or SEE23_RS45645) | -
Hydrolysis of L-alanyl-L-glutamine | L-alanyl-L-glutamine + H2O ⇌ L-alanine + L-glutamine | cytosol | 3.4.11.23 | (WP_001018214.1 or SEE23_RS36995) or SEE23_RS40080 or SEE23_RS43475 or SEE23_RS38910 or SEE23_RS45645 or (SEE23_RS34580 or WP_000133534.1) or (SEE23_RS36505 or SEE23_RS45645) | -
Hydrolysis of L-alanyl-L-glutamate | L-alanyl-L-glutamate + H2O ⇌ L-alanine + L-glutamate | cytosol | 3.4.11.23 | (WP_001018214.1 or SEE23_RS36995) or SEE23_RS40080 or SEE23_RS43475 or SEE23_RS38910 or SEE23_RS45645 or (SEE23_RS34580 or WP_000133534.1) or (SEE23_RS45645 or SEE23_RS36505) | -
Hydrolysis of L-alanylglycine | L-alanylglycine + H2O ⇌ L-alanine + Glycine | cytosol | 3.4.11.23 | (SEE23_RS36995 or WP_001018214.1) or SEE23_RS40080 or SEE23_RS43475 or SEE23_RS38910 or SEE23_RS45645 or (WP_000133534.1 or SEE23_RS34580) or (SEE23_RS36505 or SEE23_RS45645) | -
Hydrolysis of L-alanyl-L-histidine | L-alanyl-L-histidine + H2O ⇌ L-alanine + L-histidine | cytosol | 3.4.11.23 | (SEE23_RS36995 or WP_001018214.1) or SEE23_RS40080 or SEE23_RS43475 or SEE23_RS38910 or SEE23_RS45645 or (WP_000133534.1 or SEE23_RS34580) or (SEE23_RS45645 or SEE23_RS36505) | -
Hydrolysis of L-alanyl-L-leucine | L-alanyl-L-leucine + H2O ⇌ L-alanine + L-leucine | cytosol | 3.4.11.23 | (WP_001018214.1 or SEE23_RS36995) or SEE23_RS40080 or SEE23_RS43475 or SEE23_RS38910 or SEE23_RS45645 or (SEE23_RS34580 or WP_000133534.1) or (SEE23_RS45645 or SEE23_RS36505) | -
Hydrolysis of L-alanyl-L-threonine | L-alanyl-L-threonine + H2O ⇌ L-alanine + L-threonine | cytosol | 3.4.11.23 | (WP_001018214.1 or SEE23_RS36995) or SEE23_RS40080 or SEE23_RS43475 or SEE23_RS38910 or SEE23_RS45645 or (SEE23_RS34580 or WP_000133534.1) or (SEE23_RS45645 or SEE23_RS36505) | -
Hydrolysis of L-methionyl-L-alanine | H2O + L-methionyl-L-alanine ⇌ L-alanine + L-methionine | cytosol | 3.4.11.23 | (SEE23_RS36995 or WP_001018214.1) or SEE23_RS40080 or SEE23_RS43475 or SEE23_RS38910 or SEE23_RS45645 or (WP_000133534.1 or SEE23_RS34580) or (SEE23_RS45645 or SEE23_RS36505) | -
Hydrolysis of Glycyl-L-methionine | Glycyl-L-methionine + H2O ⇌ Glycine + L-methionine | cytosol | 3.4.11.23 | (WP_001018214.1 or SEE23_RS36995) or SEE23_RS40080 or SEE23_RS43475 or SEE23_RS38910 or SEE23_RS45645 or (SEE23_RS34580 or WP_000133534.1) or (SEE23_RS36505 or SEE23_RS45645) | -
Hydrolysis of Glycyl-L-asparagine | Glycyl-L-asparagine + H2O ⇌ L-asparagine + Glycine | cytosol | 3.4.11.23 | (SEE23_RS36995 or WP_001018214.1) or SEE23_RS40080 or SEE23_RS43475 or SEE23_RS38910 or SEE23_RS45645 or (WP_000133534.1 or SEE23_RS34580) or (SEE23_RS45645 or SEE23_RS36505) | -
Hydrolysis of Glycyl-L-aspartate | Glycyl-L-aspartate + H2O ⇌ L-aspartate + Glycine | cytosol | 3.4.11.23 | (WP_001018214.1 or SEE23_RS36995) or SEE23_RS40080 or SEE23_RS43475 or SEE23_RS38910 or SEE23_RS45645 or (WP_000133534.1 or SEE23_RS34580) or (SEE23_RS45645 or SEE23_RS36505) | -
Hydrolysis of Glycyl-L-glutamine | Glycyl-L-glutamine + H2O ⇌ L-glutamine + Glycine | cytosol | 3.4.11.23 | (SEE23_RS36995 or WP_001018214.1) or SEE23_RS40080 or SEE23_RS43475 or SEE23_RS38910 or SEE23_RS45645 or (WP_000133534.1 or SEE23_RS34580) or (SEE23_RS45645 or SEE23_RS36505) | -
Hydrolysis of Glycyl-L-glutamate | Glycyl-L-glutamate + H2O ⇌ L-glutamate + Glycine | cytosol | 3.4.11.23 | (WP_001018214.1 or SEE23_RS36995) or SEE23_RS40080 or SEE23_RS43475 or SEE23_RS38910 or SEE23_RS45645 or (SEE23_RS34580 or WP_000133534.1) or (SEE23_RS45645 or SEE23_RS36505) | -
Hydrolysis of Glycylleucine | Glycylleucine + H2O ⇌ Glycine + L-leucine | cytosol | 3.4.11.2 | (SEE23_RS36995 or WP_001018214.1) or SEE23_RS40080 or SEE23_RS43475 or SEE23_RS38910 or SEE23_RS45645 or (WP_000133534.1 or SEE23_RS34580) or (SEE23_RS36505 or SEE23_RS45645) | -
Hydrolysis of Glycylphenylalanine | Glycylphenylalanine + H2O ⇌ Glycine + L-phenylalanine | cytosol | 3.4.11.2 | (WP_001018214.1 or SEE23_RS36995) or SEE23_RS40080 or SEE23_RS43475 or SEE23_RS38910 or SEE23_RS45645 or (WP_000133534.1 or SEE23_RS34580) or (SEE23_RS36505 or SEE23_RS45645) | -
Hydrolysis of Prolylglycine | Glycylproline + H2O ⇌ Glycine + L-proline | cytosol | 3.4.13.18 | (SEE23_RS36995 or WP_001018214.1) or SEE23_RS40080 or SEE23_RS43475 or SEE23_RS38910 or SEE23_RS45645 or (WP_000133534.1 or SEE23_RS34580) or (SEE23_RS36505 or SEE23_RS45645) | -
Hydrolysis of Glycyl-L-tyrosine | Glycyl-L-tyrosine + H2O ⇌ Glycine + L-tyrosine | cytosol | 3.4.11.23 | (SEE23_RS36995 or WP_001018214.1) or SEE23_RS40080 or SEE23_RS43475 or SEE23_RS38910 or SEE23_RS45645 or (SEE23_RS34580 or WP_000133534.1) or (SEE23_RS36505 or SEE23_RS45645) | -
Gly-Cys aminopeptidase | Gly-Cys + H2O → L-cysteine + Glycine | cytosol | - | (SEE23_RS36995 or WP_001018214.1) or SEE23_RS40080 or SEE23_RS43475 or SEE23_RS38910 or SEE23_RS45645 or (WP_000133534.1 or SEE23_RS34580) or (SEE23_RS36505 or SEE23_RS45645) | -

Genes: WP_001018214.1, SEE23_RS36995, SEE23_RS40080, SEE23_RS43475, SEE23_RS38910, SEE23_RS45645, SEE23_RS34580, WP_000133534.1, SEE23_RS36505

Subsystem: Peptide metabolism